Two-component system - Geothrix sp. L227-G1
KEGG pathway get02020
Organism: Geothrix sp. L227-G1 (Prokaryotes > Bacteria > Acidobacteriota > Geothrix)
Projected from a reference pathway through KEGG orthologs, so not all of it need apply to this organism.
Only part of this genome's gene assignments is listed here.
Class: Environmental Information Processing > Signal transduction

Two-component signal transduction systems enable bacteria to sense, respond, and adapt to changes in their environment or in their intracellular state. Each two-component system consists of a sensor protein-histidine kinase (HK) and a response regulator (RR). In the prototypical two-component pathway, the sensor HK phosphorylates its own conserved His residue in response to a signal(s) in the environment. Subsequently, the phosphoryl group of HK is transferred onto a specific Asp residue on the RR. The activated RR can then effect changes in cellular physiology, often by regulating gene expression. Two-component pathways thus often enable cells to sense and respond to stimuli by inducing changes in transcription.

## Interactions and regulation (reference wiring, genes placed by orthology)
(S)-Malate is linked to dcuS (relation type not given).

## Genes
QOZ81_001379: thiolase family protein [K00626; EC 2.3.1.9]
QOZ81_000612: glutaminase [K01425; EC 3.5.1.2]
kdpA (QOZ81_000245): potassium-transporting ATPase potassium-binding subunit [K01546]
kdpB (QOZ81_000244): potassium-transporting ATPase ATP-binding subunit [K01547; EC 7.2.2.6]
kdpC (QOZ81_000243): potassium-transporting ATPase KdpC subunit [K01548]
QOZ81_003009: PstS family phosphate ABC transporter substrate-binding protein [K02040]
dnaA (QOZ81_000001): chromosomal replication initiator protein [K02313]
flgM (QOZ81_001157): negative regulator of flagellin synthesis FlgM [K02398]
QOZ81_002392: sigma-54 dependent transcriptional regulator [K02667]
rpoN (QOZ81_001918): RNA polymerase sigma-54 factor [K03092]
QOZ81_002180: chemotaxis response regulator protein-glutamate methylesterase [K03412; EC 3.1.1.61, 3.5.1.44]
csrA (QOZ81_003196): carbon storage regulator [K03563]
dctA (QOZ81_001051): C4-dicarboxylate transporter DctA [K11103]
dcuS (QOZ81_001053): two-component system, CitB family, sensor histidine kinase MalK [K11614; EC 2.7.13.3]
